S34_minglc_871_04-11-2021 (andreas-wagner-uzh/community-assembly-2022): Lysine biosynthesis
Organism: an organism or community that the file does not name
7 reactions.
The model file names no subsystems; reactions are grouped by the subsystem or pathway that their identifiers have in BiGG, VMH, KEGG or MetaCyc, so a group may be only a fragment of its pathway.

reaction | equation | compartment | EC | gene rule | PMID
meso-2,6-diaminoheptanedioate:NADP+ oxidoreductase (deaminating) | H2O + NADP + 26dap-M ⇌ NADPH + NH3 + H+ + L-2-Amino-6-oxopimelate | cytosol | - | - | -
rxn03012 | L-2-Amino-6-oxopimelate ⇌ H2O + thdp | cytosol | - | - | -
2,3,4,5-Tetrahydrodipicolinate:NAD+ oxidoreductase | NAD + thdp ⇌ NADH + H+ + 23dhdp | cytosol | - | - | -
LL-2,6-diaminoheptanedioate:2-oxoglutarate aminotransferase | 2-Oxoglutarate + 26dap-LL ⇌ H2O + L-Glutamate + thdp | cytosol | - | - | -
Acetyl-L,L-diaminopimelate aminotransferase | L-Glutamate + L-2-Acetamido-6-oxopimelate → 2-Oxoglutarate + N-acetyl-LL-2,6-diaminopimelate | cytosol | - | - | -
Acetyl-CoA:L-2,3,4,5-tetrahydrodipicolinate N2-acetyltransferase | H2O + Acetyl-CoA + thdp → CoA + L-2-Acetamido-6-oxopimelate | cytosol | - | - | -
(1R,2S)-1-hydroxybutane-1,2,4-tricarboxylate:NAD+ oxidoreductase | NAD + Homoisocitrate ⇌ NADH + CO2 + H+ + 2-Oxoadipate | cytosol | - | - | -